Pyruvate metabolism in Neorickettsia sennetsu (strain Miyayama)
Subsystem of Path2Models BMID000000141174, a genome-scale metabolic model of Neorickettsia sennetsu (strain Miyayama). It holds 14 reactions and 16 genes.
The model assigns no subsystems; reactions are grouped by the KEGG pathway of their KEGG reaction, so a group may be only a fragment of its pathway. Arrows are two-way because the pipeline did not curate directions.

1. Succinate:ubiquinone oxidoreductase, EC 1.3.5.1
   succinate(2-) + Ubiquinone <=> Ubiquinol + fumarate(2-)  (intracellular)
   Genes: NSE_0047 or NSE_0048 or NSE_0376 or NSE_0534

2. (S)-malate hydro-lyase (fumarate-forming), EC 4.2.1.2
   H2O + fumarate(2-) <=> (S)-malate  (intracellular)
   Genes: NSE_0056

3. (S)-malate:NAD+ oxidoreductase, EC 1.1.1.299, 1.1.1.37, 1.1.1.38
   H(+) + NADH(2-) + oxaloacetate <=> NAD(+) + (S)-malate  (intracellular)
   Genes: NSE_0956

4. (S)-Malate:NADP+ oxidoreductase(oxaloacetate-decarboxylating), EC 1.1.1.38, 1.1.1.39, 1.1.1.40, 4.1.1.3
   CO(2) + pyruvate + NADPH <=> NADP(+) + (S)-malate  (intracellular)
   Genes: NSE_0420

5. (S)-malate:NAD+ oxidoreductase (decarboxylating), EC 1.1.1.38, 1.1.1.39, 1.1.1.40, 4.1.1.3
   NAD(+) + (S)-malate <=> NADH(2-) + CO(2) + pyruvate  (intracellular)
   Genes: NSE_0420

6. pyruvate:thiamin diphosphate acetaldehydetransferase (decarboxylating), EC 1.2.4.1, 2.2.1.6, 4.1.1.1
   H(+) + H(+) + pyruvate + Thiamine diphosphate <=> CO(2) + 2-Hydroxyethyl-ThPP  (intracellular)
   Genes: NSE_0746 or NSE_0802 or NSE_0463 or NSE_0671 or NSE_0953

7. R03270, EC 1.2.4.1
   H(+) + [Dihydrolipoyllysine-residue acetyltransferase] S-acetyldihydrolipoyllysine + Thiamine diphosphate <=> 2-Hydroxyethyl-ThPP + Enzyme N6-(lipoyl)lysine  (intracellular)
   Genes: NSE_0746 or NSE_0802 or NSE_0463 or NSE_0671 or NSE_0953

8. enzyme N6-(dihydrolipoyl)lysine:NAD+ oxidoreductase, EC 1.8.1.4
   H(+) + NADH(2-) + Enzyme N6-(lipoyl)lysine <=> dihydrolipoylprotein + NAD(+)  (intracellular)
   Genes: NSE_0463 or NSE_0671 or NSE_0548 or NSE_0578 or NSE_0746 or NSE_0802 or NSE_0953

9. acetyl-CoA:enzyme N6-(dihydrolipoyl)lysine S-acetyltransferase, EC 2.3.1.12
   dihydrolipoylprotein + acetyl-CoA(4-) <=> CoA + [Dihydrolipoyllysine-residue acetyltransferase] S-acetyldihydrolipoyllysine  (intracellular)
   Genes: NSE_0953 or NSE_0463 or NSE_0671 or NSE_0746 or NSE_0802

10. pyruvate:ferredoxin 2-oxidoreductase (CoA-acetylating), EC 1.2.7.-, 1.2.7.1
   H(+) + CO(2) + reduced ferredoxin + acetyl-CoA(4-) <=> CoA + oxidized ferredoxin + pyruvate  (intracellular)
   Genes: NSE_0463 or NSE_0671 or NSE_0746 or NSE_0802 or NSE_0953

11. ATP:pyruvate,phosphate phosphotransferase, EC 2.7.9.1
   pyruvate + ATP + phosphate <=> H(+) + diphosphate(3-) + AMP + phosphoenolpyruvate  (intracellular)
   Genes: NSE_0369

12. ATP:pyruvate 2-O-phosphotransferase, EC 2.7.1.40
   pyruvate + ATP <=> H(+) + ADP + phosphoenolpyruvate  (intracellular)
   Genes: NSE_0560

13. Acetyl-CoA:formate C-acetyltransferase, EC 1.97.1.4, 2.3.1.54
   CoA + pyruvate <=> acetyl-CoA(4-) + formate  (intracellular)
   Genes: NSE_0463 or NSE_0671 or NSE_0746 or NSE_0802 or NSE_0953

14. (S)-malate:NADP+ oxidoreductase, EC 1.1.1.299, 1.1.1.82
   H(+) + oxaloacetate + NADPH <=> NADP(+) + (S)-malate  (intracellular)
   Genes: NSE_0956